# Fatty acid metabolism - Stylophora pistillata (Smooth Cauliflower Coral)
KEGG pathway spis01212
Organism: Stylophora pistillata (Smooth Cauliflower Coral) (Eukaryotes > Animals > other Eumetazoa > Cnidarians)
Genes are placed on KEGG's reference pathway by orthology. The organism may not use every step.
Class: Pathway map

Fatty acid biosynthesis, elongation (module M00083, complete in this genome):
1. Acetyl-[acyl-carrier protein] + Malonyl-[acyl-carrier protein] => Acetoacetyl-[acp]. Acetyl-[acyl-carrier protein] + Malonyl-[acyl-carrier protein] <=> Acetoacetyl-[acp] + CO2 + Acyl-carrier protein (R04355, EC 2.3.1.179, 2.3.1.85). Catalysed by fatty acid synthase, animal type: 111339547; 3-oxoacyl-[acyl-carrier-protein] synthase II: 111341662.
2. Acetoacetyl-[acp] => (3R)-3-Hydroxybutanoyl-[acyl-carrier protein]. (3R)-3-Hydroxybutanoyl-[acyl-carrier protein] + NADP+ <=> Acetoacetyl-[acp] + NADPH + H+ (R04533, EC 2.3.1.85). Catalysed by fatty acid synthase, animal type: 111339547.
3. (3R)-3-Hydroxybutanoyl-[acyl-carrier protein] => But-2-enoyl-[acyl-carrier protein]. (3R)-3-Hydroxybutanoyl-[acyl-carrier protein] <=> But-2-enoyl-[acyl-carrier protein] + H2O (R04428, EC 2.3.1.85, 4.2.1.-). Catalysed by fatty acid synthase, animal type: 111339547; 3-hydroxyacyl-thioester dehydratase, animal type: 111338273.
4. But-2-enoyl-[acyl-carrier protein] => Butyryl-[acp]. Butyryl-[acp] + NADP+ <=> But-2-enoyl-[acyl-carrier protein] + NADPH + H+ (R04430, EC 2.3.1.85, 1.3.1.-). Catalysed by fatty acid synthase, animal type: 111339547; mitochondrial enoyl-[acyl-carrier protein] reductase / trans-2-enoyl-CoA reductase: 111322685.
5. Butyryl-[acp] + Malonyl-[acyl-carrier protein] => 3-Oxohexanoyl-[acp]. Butyryl-[acp] + Malonyl-[acyl-carrier protein] <=> 3-Oxohexanoyl-[acp] + CO2 + Acyl-carrier protein (R04952, EC 2.3.1.179, 2.3.1.85). Catalysed by fatty acid synthase, animal type: 111339547; 3-oxoacyl-[acyl-carrier-protein] synthase II: 111341662.
6. 3-Oxohexanoyl-[acp] => (3R)-3-Hydroxyhexanoyl-[acyl-carrier protein]. (3R)-3-Hydroxyhexanoyl-[acyl-carrier protein] + NADP+ <=> 3-Oxohexanoyl-[acp] + NADPH + H+ (R04953, EC 2.3.1.85). Catalysed by fatty acid synthase, animal type: 111339547.
7. (3R)-3-Hydroxyhexanoyl-[acyl-carrier protein] => trans-Hex-2-enoyl-[acp]. (3R)-3-Hydroxyhexanoyl-[acyl-carrier protein] <=> trans-Hex-2-enoyl-[acp] + H2O (R04954, EC 2.3.1.85, 4.2.1.-). Catalysed by fatty acid synthase, animal type: 111339547; 3-hydroxyacyl-thioester dehydratase, animal type: 111338273.
8. trans-Hex-2-enoyl-[acp] => Hexanoyl-[acp]. Hexanoyl-[acp] + NADP+ <=> trans-Hex-2-enoyl-[acp] + NADPH + H+ (R04956, EC 2.3.1.85, 1.3.1.-). Catalysed by fatty acid synthase, animal type: 111339547; mitochondrial enoyl-[acyl-carrier protein] reductase / trans-2-enoyl-CoA reductase: 111322685.
9. Hexanoyl-[acp] + Malonyl-[acyl-carrier protein] => 3-Oxooctanoyl-[acp]. Hexanoyl-[acp] + Malonyl-[acyl-carrier protein] <=> 3-Oxooctanoyl-[acp] + CO2 + Acyl-carrier protein (R04957, EC 2.3.1.179, 2.3.1.85). Catalysed by fatty acid synthase, animal type: 111339547; 3-oxoacyl-[acyl-carrier-protein] synthase II: 111341662.
10. 3-Oxooctanoyl-[acp] => (3R)-3-Hydroxyoctanoyl-[acyl-carrier protein]. (3R)-3-Hydroxyoctanoyl-[acyl-carrier protein] + NADP+ <=> 3-Oxooctanoyl-[acp] + NADPH + H+ (R04536, EC 2.3.1.85). Catalysed by fatty acid synthase, animal type: 111339547.
11. (3R)-3-Hydroxyoctanoyl-[acyl-carrier protein] => trans-Oct-2-enoyl-[acp]. (3R)-3-Hydroxyoctanoyl-[acyl-carrier protein] <=> trans-Oct-2-enoyl-[acp] + H2O (R04537, EC 2.3.1.85, 4.2.1.-). Catalysed by fatty acid synthase, animal type: 111339547; 3-hydroxyacyl-thioester dehydratase, animal type: 111338273.
12. trans-Oct-2-enoyl-[acp] => Octanoyl-[acp]. Octanoyl-[acp] + NADP+ <=> trans-Oct-2-enoyl-[acp] + NADPH + H+ (R04959, EC 2.3.1.85, 1.3.1.-). Catalysed by fatty acid synthase, animal type: 111339547; mitochondrial enoyl-[acyl-carrier protein] reductase / trans-2-enoyl-CoA reductase: 111322685.
13. Octanoyl-[acp] + Malonyl-[acyl-carrier protein] => 3-Oxodecanoyl-[acp]. Octanoyl-[acp] + Malonyl-[acyl-carrier protein] <=> 3-Oxodecanoyl-[acp] + CO2 + Acyl-carrier protein (R04960, EC 2.3.1.179, 2.3.1.85). Catalysed by fatty acid synthase, animal type: 111339547; 3-oxoacyl-[acyl-carrier-protein] synthase II: 111341662.
14. 3-Oxodecanoyl-[acp] => (3R)-3-Hydroxydecanoyl-[acyl-carrier protein]. (3R)-3-Hydroxydecanoyl-[acyl-carrier protein] + NADP+ <=> 3-Oxodecanoyl-[acp] + NADPH (R04534, EC 2.3.1.85). Catalysed by fatty acid synthase, animal type: 111339547.
15. (3R)-3-Hydroxydecanoyl-[acyl-carrier protein] => trans-Dec-2-enoyl-[acp]. (3R)-3-Hydroxydecanoyl-[acyl-carrier protein] <=> trans-Dec-2-enoyl-[acp] + H2O (R04535, EC 2.3.1.85, 4.2.1.-). Catalysed by fatty acid synthase, animal type: 111339547; 3-hydroxyacyl-thioester dehydratase, animal type: 111338273.
16. trans-Dec-2-enoyl-[acp] => Decanoyl-[acp]. Decanoyl-[acp] + NADP+ <=> trans-Dec-2-enoyl-[acp] + NADPH + H+ (R04962, EC 2.3.1.85, 1.3.1.-). Catalysed by fatty acid synthase, animal type: 111339547; mitochondrial enoyl-[acyl-carrier protein] reductase / trans-2-enoyl-CoA reductase: 111322685.
17. Decanoyl-[acp] + Malonyl-[acyl-carrier protein] => 3-Oxododecanoyl-[acp]. Decanoyl-[acp] + Malonyl-[acyl-carrier protein] <=> 3-Oxododecanoyl-[acp] + CO2 + Acyl-carrier protein (R04963, EC 2.3.1.179, 2.3.1.85). Catalysed by fatty acid synthase, animal type: 111339547; 3-oxoacyl-[acyl-carrier-protein] synthase II: 111341662.
18. 3-Oxododecanoyl-[acp] => (3R)-3-Hydroxydodecanoyl-[acyl-carrier protein]. (3R)-3-Hydroxydodecanoyl-[acyl-carrier protein] + NADP+ <=> 3-Oxododecanoyl-[acp] + NADPH + H+ (R04964, EC 2.3.1.85). Catalysed by fatty acid synthase, animal type: 111339547.
19. (3R)-3-Hydroxydodecanoyl-[acyl-carrier protein] => trans-Dodec-2-enoyl-[acp]. (3R)-3-Hydroxydodecanoyl-[acyl-carrier protein] <=> trans-Dodec-2-enoyl-[acp] + H2O (R04965, EC 2.3.1.85, 4.2.1.-). Catalysed by fatty acid synthase, animal type: 111339547; 3-hydroxyacyl-thioester dehydratase, animal type: 111338273.
20. trans-Dodec-2-enoyl-[acp] => Dodecanoyl-[acyl-carrier protein]. Dodecanoyl-[acyl-carrier protein] + NADP+ <=> trans-Dodec-2-enoyl-[acp] + NADPH + H+ (R04725, EC 2.3.1.85, 1.3.1.-). Catalysed by fatty acid synthase, animal type: 111339547; mitochondrial enoyl-[acyl-carrier protein] reductase / trans-2-enoyl-CoA reductase: 111322685.
21. Dodecanoyl-[acyl-carrier protein] + Malonyl-[acyl-carrier protein] => 3-Oxotetradecanoyl-[acp]. Dodecanoyl-[acyl-carrier protein] + Malonyl-[acyl-carrier protein] <=> 3-Oxotetradecanoyl-[acp] + CO2 + Acyl-carrier protein (R04726, EC 2.3.1.179, 2.3.1.85). Catalysed by fatty acid synthase, animal type: 111339547; 3-oxoacyl-[acyl-carrier-protein] synthase II: 111341662.
22. 3-Oxotetradecanoyl-[acp] => (3R)-3-Hydroxytetradecanoyl-[acyl-carrier protein]. (3R)-3-Hydroxytetradecanoyl-[acyl-carrier protein] + NADP+ <=> 3-Oxotetradecanoyl-[acp] + NADPH + H+ (R04566, EC 2.3.1.85). Catalysed by fatty acid synthase, animal type: 111339547.
23. (3R)-3-Hydroxytetradecanoyl-[acyl-carrier protein] => trans-Tetradec-2-enoyl-[acp]. (3R)-3-Hydroxytetradecanoyl-[acyl-carrier protein] <=> trans-Tetradec-2-enoyl-[acp] + H2O (R04568, EC 2.3.1.85, 4.2.1.-). Catalysed by fatty acid synthase, animal type: 111339547; 3-hydroxyacyl-thioester dehydratase, animal type: 111338273.
24. trans-Tetradec-2-enoyl-[acp] => Tetradecanoyl-[acp]. Tetradecanoyl-[acp] + NADP+ <=> trans-Tetradec-2-enoyl-[acp] + NADPH + H+ (R04967, EC 2.3.1.85, 1.3.1.-). Catalysed by fatty acid synthase, animal type: 111339547; mitochondrial enoyl-[acyl-carrier protein] reductase / trans-2-enoyl-CoA reductase: 111322685.
25. Tetradecanoyl-[acp] + Malonyl-[acyl-carrier protein] => 3-Oxohexadecanoyl-[acp]. Tetradecanoyl-[acp] + Malonyl-[acyl-carrier protein] <=> 3-Oxohexadecanoyl-[acp] + CO2 + Acyl-carrier protein (R04968, EC 2.3.1.179, 2.3.1.85). Catalysed by fatty acid synthase, animal type: 111339547; 3-oxoacyl-[acyl-carrier-protein] synthase II: 111341662.
26. 3-Oxohexadecanoyl-[acp] => (3R)-3-Hydroxypalmitoyl-[acyl-carrier protein]. (3R)-3-Hydroxypalmitoyl-[acyl-carrier protein] + NADP+ <=> 3-Oxohexadecanoyl-[acp] + NADPH + H+ (R04543, EC 2.3.1.85). Catalysed by fatty acid synthase, animal type: 111339547.
27. (3R)-3-Hydroxypalmitoyl-[acyl-carrier protein] => trans-Hexadec-2-enoyl-[acp]. (3R)-3-Hydroxypalmitoyl-[acyl-carrier protein] <=> trans-Hexadec-2-enoyl-[acp] + H2O (R04544, EC 2.3.1.85, 4.2.1.-). Catalysed by fatty acid synthase, animal type: 111339547; 3-hydroxyacyl-thioester dehydratase, animal type: 111338273.
28. trans-Hexadec-2-enoyl-[acp] => Hexadecanoyl-[acp]. Hexadecanoyl-[acp] + NADP+ <=> trans-Hexadec-2-enoyl-[acp] + NADPH + H+ (R04970, EC 2.3.1.85, 1.3.1.-). Catalysed by fatty acid synthase, animal type: 111339547; mitochondrial enoyl-[acyl-carrier protein] reductase / trans-2-enoyl-CoA reductase: 111322685.

beta-Oxidation (module M00087, complete in this genome):
1. Palmitoyl-CoA => trans-Hexadec-2-enoyl-CoA. Palmitoyl-CoA + FAD <=> trans-Hexadec-2-enoyl-CoA + FADH2 (R01279, EC 1.3.3.6, 1.3.8.7, 1.3.8.9). Catalysed by acyl-CoA oxidase: 111323200, 111333867, 111333884, 111342187, 111344387; acyl-CoA dehydrogenase: 111339449; very long chain acyl-CoA dehydrogenase: 111335626.
2. trans-Hexadec-2-enoyl-CoA <=> (S)-3-Hydroxyhexadecanoyl-CoA. (S)-3-Hydroxyhexadecanoyl-CoA <=> trans-Hexadec-2-enoyl-CoA + H2O (R04738, EC 4.2.1.17). Catalysed by enoyl-CoA hydratase: 111340302; enoyl-CoA hydratase / long-chain 3-hydroxyacyl-CoA dehydrogenase: 111326946.
3. (S)-3-Hydroxyhexadecanoyl-CoA <=> 3-Oxopalmitoyl-CoA. (S)-3-Hydroxyhexadecanoyl-CoA + NAD+ <=> 3-Oxopalmitoyl-CoA + NADH + H+ (R04737, EC 1.1.1.211, 1.1.1.35). Catalysed by 3-hydroxyacyl-CoA dehydrogenase: 111346544; enoyl-CoA hydratase / long-chain 3-hydroxyacyl-CoA dehydrogenase: 111326946.
4. 3-Oxopalmitoyl-CoA <=> Tetradecanoyl-CoA + Acetyl-CoA. Tetradecanoyl-CoA + Acetyl-CoA <=> CoA + 3-Oxopalmitoyl-CoA (R03991, EC 2.3.1.16). Catalysed by acetyl-CoA acyltransferase 2: 111341661; acetyl-CoA acyltransferase: 111326969.
5. Tetradecanoyl-CoA => trans-Tetradec-2-enoyl-CoA. Tetradecanoyl-CoA + FAD <=> trans-Tetradec-2-enoyl-CoA + FADH2 (R03990, EC 1.3.3.6, 1.3.8.7, 1.3.8.9). Catalysed by acyl-CoA oxidase: 111323200, 111333867, 111333884, 111342187, 111344387; acyl-CoA dehydrogenase: 111339449; very long chain acyl-CoA dehydrogenase: 111335626.
6. trans-Tetradec-2-enoyl-CoA <=> (S)-3-Hydroxytetradecanoyl-CoA. (S)-3-Hydroxytetradecanoyl-CoA <=> trans-Tetradec-2-enoyl-CoA + H2O (R04740, EC 4.2.1.17). Catalysed by enoyl-CoA hydratase: 111340302; enoyl-CoA hydratase / long-chain 3-hydroxyacyl-CoA dehydrogenase: 111326946.
7. (S)-3-Hydroxytetradecanoyl-CoA <=> 3-Oxotetradecanoyl-CoA. (S)-3-Hydroxytetradecanoyl-CoA + NAD+ <=> 3-Oxotetradecanoyl-CoA + NADH (R04739, EC 1.1.1.211, 1.1.1.35). Catalysed by 3-hydroxyacyl-CoA dehydrogenase: 111346544; enoyl-CoA hydratase / long-chain 3-hydroxyacyl-CoA dehydrogenase: 111326946.
8. 3-Oxotetradecanoyl-CoA <=> Lauroyl-CoA + Acetyl-CoA. Lauroyl-CoA + Acetyl-CoA <=> CoA + 3-Oxotetradecanoyl-CoA (R03858, EC 2.3.1.16). Catalysed by acetyl-CoA acyltransferase 2: 111341661; acetyl-CoA acyltransferase: 111326969.
9. Lauroyl-CoA => 2-trans-Dodecenoyl-CoA. Lauroyl-CoA + FAD <=> 2-trans-Dodecenoyl-CoA + FADH2 (R03857, EC 1.3.3.6, 1.3.8.7). Catalysed by acyl-CoA oxidase: 111323200, 111333867, 111333884, 111342187, 111344387; acyl-CoA dehydrogenase: 111339449.
10. 2-trans-Dodecenoyl-CoA <=> (S)-3-Hydroxydodecanoyl-CoA. (S)-3-Hydroxydodecanoyl-CoA <=> 2-trans-Dodecenoyl-CoA + H2O (R04170, EC 4.2.1.17). Catalysed by enoyl-CoA hydratase: 111340302; enoyl-CoA hydratase / long-chain 3-hydroxyacyl-CoA dehydrogenase: 111326946.
11. (S)-3-Hydroxydodecanoyl-CoA <=> 3-Oxododecanoyl-CoA. (S)-3-Hydroxydodecanoyl-CoA + NAD+ <=> 3-Oxododecanoyl-CoA + NADH + H+ (R04741, EC 1.1.1.211, 1.1.1.35). Catalysed by 3-hydroxyacyl-CoA dehydrogenase: 111346544; enoyl-CoA hydratase / long-chain 3-hydroxyacyl-CoA dehydrogenase: 111326946.
12. 3-Oxododecanoyl-CoA <=> Decanoyl-CoA + Acetyl-CoA. Decanoyl-CoA + Acetyl-CoA <=> CoA + 3-Oxododecanoyl-CoA (R04742, EC 2.3.1.16). Catalysed by acetyl-CoA acyltransferase 2: 111341661; acetyl-CoA acyltransferase: 111326969.
13. Decanoyl-CoA => trans-Dec-2-enoyl-CoA. Decanoyl-CoA + FAD <=> trans-Dec-2-enoyl-CoA + FADH2 (R04754, EC 1.3.3.6, 1.3.8.7). Catalysed by acyl-CoA oxidase: 111323200, 111333867, 111333884, 111342187, 111344387; acyl-CoA dehydrogenase: 111339449.
14. trans-Dec-2-enoyl-CoA <=> (S)-Hydroxydecanoyl-CoA. (S)-Hydroxydecanoyl-CoA <=> trans-Dec-2-enoyl-CoA + H2O (R04744, EC 4.2.1.17). Catalysed by enoyl-CoA hydratase: 111340302; enoyl-CoA hydratase / long-chain 3-hydroxyacyl-CoA dehydrogenase: 111326946.
15. (S)-Hydroxydecanoyl-CoA <=> 3-Oxodecanoyl-CoA. (S)-Hydroxydecanoyl-CoA + NAD+ <=> 3-Oxodecanoyl-CoA + NADH + H+ (R04743, EC 1.1.1.211, 1.1.1.35). Catalysed by 3-hydroxyacyl-CoA dehydrogenase: 111346544; enoyl-CoA hydratase / long-chain 3-hydroxyacyl-CoA dehydrogenase: 111326946.
16. 3-Oxodecanoyl-CoA <=> Octanoyl-CoA + Acetyl-CoA. Octanoyl-CoA + Acetyl-CoA <=> CoA + 3-Oxodecanoyl-CoA (R03778, EC 2.3.1.16). Catalysed by acetyl-CoA acyltransferase 2: 111341661; acetyl-CoA acyltransferase: 111326969.
17. Octanoyl-CoA => trans-Oct-2-enoyl-CoA. Octanoyl-CoA + FAD <=> trans-Oct-2-enoyl-CoA + FADH2 (R03777, EC 1.3.3.6, 1.3.8.7). Catalysed by acyl-CoA oxidase: 111323200, 111333867, 111333884, 111342187, 111344387; acyl-CoA dehydrogenase: 111339449.
18. trans-Oct-2-enoyl-CoA <=> (S)-3-Hydroxyoctanoyl-CoA. (S)-3-Hydroxyoctanoyl-CoA <=> trans-Oct-2-enoyl-CoA + H2O (R04746, EC 4.2.1.17). Catalysed by enoyl-CoA hydratase: 111340302; enoyl-CoA hydratase / long-chain 3-hydroxyacyl-CoA dehydrogenase: 111326946.
19. (S)-3-Hydroxyoctanoyl-CoA <=> 3-Oxooctanoyl-CoA. (S)-3-Hydroxyoctanoyl-CoA + NAD+ <=> 3-Oxooctanoyl-CoA + NADH + H+ (R04745, EC 1.1.1.211, 1.1.1.35). Catalysed by 3-hydroxyacyl-CoA dehydrogenase: 111346544; enoyl-CoA hydratase / long-chain 3-hydroxyacyl-CoA dehydrogenase: 111326946.
20. 3-Oxooctanoyl-CoA <=> Hexanoyl-CoA + Acetyl-CoA. Hexanoyl-CoA + Acetyl-CoA <=> CoA + 3-Oxooctanoyl-CoA (R04747, EC 2.3.1.16). Catalysed by acetyl-CoA acyltransferase 2: 111341661; acetyl-CoA acyltransferase: 111326969.
21. Hexanoyl-CoA => trans-Hex-2-enoyl-CoA. Hexanoyl-CoA + FAD <=> trans-Hex-2-enoyl-CoA + FADH2 (R04751, EC 1.3.3.6, 1.3.8.1, 1.3.8.5, 1.3.8.7). Catalysed by acyl-CoA oxidase: 111323200, 111333867, 111333884, 111342187, 111344387; butyryl-CoA dehydrogenase: 111326119; acyl-CoA dehydrogenase: 111339449; short-chain 2-methylacyl-CoA dehydrogenase: 111331973.
22. trans-Hex-2-enoyl-CoA <=> (S)-Hydroxyhexanoyl-CoA. (S)-Hydroxyhexanoyl-CoA <=> trans-Hex-2-enoyl-CoA + H2O (R04749, EC 4.2.1.17). Catalysed by enoyl-CoA hydratase: 111340302; enoyl-CoA hydratase / long-chain 3-hydroxyacyl-CoA dehydrogenase: 111326946.
23. (S)-Hydroxyhexanoyl-CoA <=> 3-Oxohexanoyl-CoA. (S)-Hydroxyhexanoyl-CoA + NAD+ <=> 3-Oxohexanoyl-CoA + NADH + H+ (R04748, EC 1.1.1.211, 1.1.1.35). Catalysed by 3-hydroxyacyl-CoA dehydrogenase: 111346544; enoyl-CoA hydratase / long-chain 3-hydroxyacyl-CoA dehydrogenase: 111326946.
24. 3-Oxohexanoyl-CoA <=> Butanoyl-CoA + Acetyl-CoA. Acetyl-CoA + Butanoyl-CoA <=> CoA + 3-Oxohexanoyl-CoA (R01177, EC 2.3.1.16, 2.3.1.9). Catalysed by acetyl-CoA C-acetyltransferase: 111333921, 111334398; acetyl-CoA acyltransferase 2: 111341661; acetyl-CoA acyltransferase: 111326969.
25. Butanoyl-CoA <=> Crotonoyl-CoA. Butanoyl-CoA + FAD <=> FADH2 + Crotonoyl-CoA (R01175, EC 1.3.3.6, 1.3.8.1, 1.3.8.7). Catalysed by acyl-CoA oxidase: 111323200, 111333867, 111333884, 111342187, 111344387; butyryl-CoA dehydrogenase: 111326119; acyl-CoA dehydrogenase: 111339449; short-chain 2-methylacyl-CoA dehydrogenase: 111331973.
26. Crotonoyl-CoA <=> (S)-3-Hydroxybutanoyl-CoA. (S)-3-Hydroxybutanoyl-CoA <=> Crotonoyl-CoA + H2O (R03026, EC 4.2.1.17). Catalysed by enoyl-CoA hydratase: 111340302; enoyl-CoA hydratase / long-chain 3-hydroxyacyl-CoA dehydrogenase: 111326946.
27. (S)-3-Hydroxybutanoyl-CoA <=> Acetoacetyl-CoA. (S)-3-Hydroxybutanoyl-CoA + NAD+ <=> Acetoacetyl-CoA + NADH + H+ (R01975, EC 1.1.1.35). Catalysed by 3-hydroxyacyl-CoA dehydrogenase: 111346544.
28. Acetoacetyl-CoA <=> Acetyl-CoA. 2 Acetyl-CoA <=> CoA + Acetoacetyl-CoA (R00238, EC 2.3.1.16, 2.3.1.9). Catalysed by acetyl-CoA C-acetyltransferase: 111333921, 111334398; acetyl-CoA acyltransferase 2: 111341661; acetyl-CoA acyltransferase: 111326969.

Fatty acid elongation in mitochondria (module M00085, complete in this genome):
1. Acyl-CoA + Acetyl-CoA => 3-Oxoacyl-CoA. Acyl-CoA + Acetyl-CoA <=> CoA + 3-Oxoacyl-CoA (R00391, EC 2.3.1.16). Catalysed by acetyl-CoA acyltransferase 2: 111341661; acetyl-CoA acyltransferase: 111326969.
2. 3-Oxoacyl-CoA => (3S)-3-Hydroxyacyl-CoA. (3S)-3-Hydroxyacyl-CoA + NAD+ <=> 3-Oxoacyl-CoA + NADH + H+ (R01778, EC 1.1.1.211, 1.1.1.35). Catalysed by 3-hydroxyacyl-CoA dehydrogenase: 111346544; enoyl-CoA hydratase / long-chain 3-hydroxyacyl-CoA dehydrogenase: 111326946.
3. (3S)-3-Hydroxyacyl-CoA => trans-2,3-Dehydroacyl-CoA. (3S)-3-Hydroxyacyl-CoA <=> trans-2,3-Dehydroacyl-CoA + H2O (R02685, EC 4.2.1.17). Catalysed by enoyl-CoA hydratase: 111340302; enoyl-CoA hydratase / long-chain 3-hydroxyacyl-CoA dehydrogenase: 111326946.
4. trans-2,3-Dehydroacyl-CoA => Acyl-CoA. Acyl-CoA + NADP+ <=> trans-2,3-Dehydroacyl-CoA + NADPH + H+ (R07162, EC 1.3.1.38). Catalysed by mitochondrial enoyl-[acyl-carrier protein] reductase / trans-2-enoyl-CoA reductase: 111322685.
5. From the substrate of step 1: Butanoyl-CoA + Acetyl-CoA <=> 3-Oxohexanoyl-CoA. Reaction R01177 (111333921, 111334398, 111341661, 111326969), as in step 24 of module M00087.
6. 3-Oxohexanoyl-CoA <=> (S)-Hydroxyhexanoyl-CoA. Reaction R04748 (111346544, 111326946), as in step 23 of module M00087.
7. (S)-Hydroxyhexanoyl-CoA <=> trans-Hex-2-enoyl-CoA. Reaction R04749 (111340302, 111326946), as in step 22 of module M00087.
8. trans-Hex-2-enoyl-CoA => Hexanoyl-CoA. trans-Hex-2-enoyl-CoA + NADPH + H+ <=> Hexanoyl-CoA + NADP+ (R06985, EC 1.3.1.38). Catalysed by mitochondrial enoyl-[acyl-carrier protein] reductase / trans-2-enoyl-CoA reductase: 111322685.
9. Hexanoyl-CoA + Acetyl-CoA <=> 3-Oxooctanoyl-CoA. Reaction R04747 (111341661, 111326969), as in step 20 of module M00087.
10. 3-Oxooctanoyl-CoA <=> (S)-3-Hydroxyoctanoyl-CoA. Reaction R04745 (111346544, 111326946), as in step 19 of module M00087.
11. (S)-3-Hydroxyoctanoyl-CoA <=> trans-Oct-2-enoyl-CoA. Reaction R04746 (111340302, 111326946), as in step 18 of module M00087.
12. trans-Oct-2-enoyl-CoA => Octanoyl-CoA. Octanoyl-CoA + NADP+ <=> trans-Oct-2-enoyl-CoA + NADPH + H+ (R03776, EC 1.3.1.38). Catalysed by mitochondrial enoyl-[acyl-carrier protein] reductase / trans-2-enoyl-CoA reductase: 111322685.
13. Octanoyl-CoA + Acetyl-CoA <=> 3-Oxodecanoyl-CoA. Reaction R03778 (111341661, 111326969), as in step 16 of module M00087.
14. 3-Oxodecanoyl-CoA <=> (S)-Hydroxydecanoyl-CoA. Reaction R04743 (111346544, 111326946), as in step 15 of module M00087.
15. (S)-Hydroxydecanoyl-CoA <=> trans-Dec-2-enoyl-CoA. Reaction R04744 (111340302, 111326946), as in step 14 of module M00087.
16. trans-Dec-2-enoyl-CoA => Decanoyl-CoA. Decanoyl-CoA + NADP+ <=> trans-Dec-2-enoyl-CoA + NADPH + H+ (R04753, EC 1.3.1.38). Catalysed by mitochondrial enoyl-[acyl-carrier protein] reductase / trans-2-enoyl-CoA reductase: 111322685.
17. Decanoyl-CoA + Acetyl-CoA <=> 3-Oxododecanoyl-CoA. Reaction R04742 (111341661, 111326969), as in step 12 of module M00087.
18. 3-Oxododecanoyl-CoA <=> (S)-3-Hydroxydodecanoyl-CoA. Reaction R04741 (111346544, 111326946), as in step 11 of module M00087.
19. (S)-3-Hydroxydodecanoyl-CoA <=> 2-trans-Dodecenoyl-CoA. Reaction R04170 (111340302, 111326946), as in step 10 of module M00087.
20. 2-trans-Dodecenoyl-CoA => Lauroyl-CoA. Lauroyl-CoA + NADP+ <=> 2-trans-Dodecenoyl-CoA + NADPH + H+ (R03856, EC 1.3.1.38). Catalysed by mitochondrial enoyl-[acyl-carrier protein] reductase / trans-2-enoyl-CoA reductase: 111322685.
21. Lauroyl-CoA + Acetyl-CoA <=> 3-Oxotetradecanoyl-CoA. Reaction R03858 (111341661, 111326969), as in step 8 of module M00087.
22. 3-Oxotetradecanoyl-CoA <=> (S)-3-Hydroxytetradecanoyl-CoA. Reaction R04739 (111346544, 111326946), as in step 7 of module M00087.
23. (S)-3-Hydroxytetradecanoyl-CoA <=> trans-Tetradec-2-enoyl-CoA. Reaction R04740 (111340302, 111326946), as in step 6 of module M00087.
24. trans-Tetradec-2-enoyl-CoA => Tetradecanoyl-CoA. Tetradecanoyl-CoA + NADP+ <=> trans-Tetradec-2-enoyl-CoA + NADPH + H+ (R03989, EC 1.3.1.38). Catalysed by mitochondrial enoyl-[acyl-carrier protein] reductase / trans-2-enoyl-CoA reductase: 111322685.
25. Tetradecanoyl-CoA + Acetyl-CoA <=> 3-Oxopalmitoyl-CoA. Reaction R03991 (111341661, 111326969), as in step 4 of module M00087.
26. 3-Oxopalmitoyl-CoA <=> (S)-3-Hydroxyhexadecanoyl-CoA. Reaction R04737 (111346544, 111326946), as in step 3 of module M00087.
27. (S)-3-Hydroxyhexadecanoyl-CoA <=> trans-Hexadec-2-enoyl-CoA. Reaction R04738 (111340302, 111326946), as in step 2 of module M00087.
28. trans-Hexadec-2-enoyl-CoA => Palmitoyl-CoA. Palmitoyl-CoA + NADP+ <=> trans-Hexadec-2-enoyl-CoA + NADPH + H+ (R01278, EC 1.3.1.38). Catalysed by mitochondrial enoyl-[acyl-carrier protein] reductase / trans-2-enoyl-CoA reductase: 111322685.

beta-Oxidation, peroxisome, VLCFA (module M00861, complete in this genome):
1. (6Z,9Z,12Z,15Z,18Z,21Z)-Tetracosahexaenoyl-CoA => (2E,6Z,9Z,12Z,15Z,18Z,21Z)-Tetracosaheptaenoyl-CoA. (6Z,9Z,12Z,15Z,18Z,21Z)-Tetracosahexaenoyl-CoA + Oxygen <=> (2E,6Z,9Z,12Z,15Z,18Z,21Z)-Tetracosaheptaenoyl-CoA + Hydrogen peroxide (R07934, EC 1.3.3.6). Catalysed by acyl-CoA oxidase: 111323200, 111333867, 111333884, 111342187, 111344387.
2. (2E,6Z,9Z,12Z,15Z,18Z,21Z)-Tetracosaheptaenoyl-CoA => (3R,6Z,9Z,12Z,15Z,18Z,21Z)-3-Hydroxytetracosahexaenoyl-CoA. (3R,6Z,9Z,12Z,15Z,18Z,21Z)-3-Hydroxytetracosahexaenoyl-CoA <=> (2E,6Z,9Z,12Z,15Z,18Z,21Z)-Tetracosaheptaenoyl-CoA + H2O (R07935, EC 4.2.1.119). Catalysed by (3R)-3-hydroxyacyl-CoA dehydrogenase / 3a,7a,12a-trihydroxy-5b-cholest-24-enoyl-CoA hydratase / enoyl-CoA hydratase 2: 111344377.
3. (3R,6Z,9Z,12Z,15Z,18Z,21Z)-3-Hydroxytetracosahexaenoyl-CoA => (6Z,9Z,12Z,15Z,18Z,21Z)-3-Oxotetracosahexaenoyl-CoA. (3R,6Z,9Z,12Z,15Z,18Z,21Z)-3-Hydroxytetracosahexaenoyl-CoA + NAD+ <=> (6Z,9Z,12Z,15Z,18Z,21Z)-3-Oxotetracosahexaenoyl-CoA + NADH + H+ (R07936, EC 1.1.1.-). Catalysed by (3R)-3-hydroxyacyl-CoA dehydrogenase / 3a,7a,12a-trihydroxy-5b-cholest-24-enoyl-CoA hydratase / enoyl-CoA hydratase 2: 111344377.
4. (6Z,9Z,12Z,15Z,18Z,21Z)-3-Oxotetracosahexaenoyl-CoA => (4Z,7Z,10Z,13Z,16Z,19Z)-Docosahexaenoyl-CoA. (4Z,7Z,10Z,13Z,16Z,19Z)-Docosahexaenoyl-CoA + Acetyl-CoA <=> CoA + (6Z,9Z,12Z,15Z,18Z,21Z)-3-Oxotetracosahexaenoyl-CoA (R07937, EC 2.3.1.176). Catalysed by sterol carrier protein 2: 111323219, 111323854.
5. New starting compound: (6Z,9Z,12Z,15Z,18Z)-Tetracosapentaenoyl-CoA => (2E,6Z,9Z,12Z,15Z,18Z)-Tetracosahexaenoyl-CoA. (6Z,9Z,12Z,15Z,18Z)-Tetracosapentaenoyl-CoA + Oxygen <=> (2E,6Z,9Z,12Z,15Z,18Z)-Tetracosahexaenoyl-CoA + Hydrogen peroxide (R07950, EC 1.3.3.6). Catalysed by acyl-CoA oxidase: 111323200, 111333867, 111333884, 111342187, 111344387.
6. (2E,6Z,9Z,12Z,15Z,18Z)-Tetracosahexaenoyl-CoA => (3R,6Z,9Z,12Z,15Z,18Z)-3-Hydroxytetracosapentaenoyl-CoA. (3R,6Z,9Z,12Z,15Z,18Z)-3-Hydroxytetracosapentaenoyl-CoA <=> (2E,6Z,9Z,12Z,15Z,18Z)-Tetracosahexaenoyl-CoA + H2O (R07951, EC 4.2.1.119). Catalysed by (3R)-3-hydroxyacyl-CoA dehydrogenase / 3a,7a,12a-trihydroxy-5b-cholest-24-enoyl-CoA hydratase / enoyl-CoA hydratase 2: 111344377.
7. (3R,6Z,9Z,12Z,15Z,18Z)-3-Hydroxytetracosapentaenoyl-CoA => (6Z,9Z,12Z,15Z,18Z)-3-Oxotetracosapentaenoyl-CoA. (3R,6Z,9Z,12Z,15Z,18Z)-3-Hydroxytetracosapentaenoyl-CoA + NAD+ <=> (6Z,9Z,12Z,15Z,18Z)-3-Oxotetracosapentaenoyl-CoA + NADH + H+ (R07952, EC 1.1.1.-). Catalysed by (3R)-3-hydroxyacyl-CoA dehydrogenase / 3a,7a,12a-trihydroxy-5b-cholest-24-enoyl-CoA hydratase / enoyl-CoA hydratase 2: 111344377.
8. (6Z,9Z,12Z,15Z,18Z)-3-Oxotetracosapentaenoyl-CoA => (4Z,7Z,10Z,13Z,16Z)-Docosapentaenoyl-CoA. (4Z,7Z,10Z,13Z,16Z)-Docosapentaenoyl-CoA + Acetyl-CoA <=> CoA + (6Z,9Z,12Z,15Z,18Z)-3-Oxotetracosapentaenoyl-CoA (R07953, EC 2.3.1.176). Catalysed by sterol carrier protein 2: 111323219, 111323854.

Fatty acid biosynthesis, initiation (module M00082, complete in this genome):
1. Acetyl-CoA => Malonyl-CoA. ATP + Acetyl-CoA + HCO3- <=> ADP + Orthophosphate + Malonyl-CoA (R00742, EC 6.4.1.2). Catalysed by acetyl-CoA carboxylase / biotin carboxylase 1: 111343443.
2. Malonyl-CoA => Malonyl-[acyl-carrier protein]. Malonyl-CoA + Acyl-carrier protein <=> CoA + Malonyl-[acyl-carrier protein] (R01626, EC 2.3.1.39, 2.3.1.85). Catalysed by [acyl-carrier-protein] S-malonyltransferase: 111322236; fatty acid synthase, animal type: 111339547.
3. From the substrate of step 1: Acetyl-CoA => Acetyl-[acyl-carrier protein]. Acetyl-CoA + Acyl-carrier protein <=> CoA + Acetyl-[acyl-carrier protein] (R01624, EC 2.3.1.85). Catalysed by fatty acid synthase, animal type: 111339547.
4. Acetyl-[acyl-carrier protein] + Malonyl-[acyl-carrier protein] => Acetoacetyl-[acp]. Reaction R04355 (111339547, 111341662), as in step 1 of module M00083.

Further reactions:
- Hexadecanoic acid => Palmitoyl-CoA. ATP + Hexadecanoic acid + CoA <=> AMP + Palmitoyl-CoA + Diphosphate (R01280, EC 6.2.1.3). Catalysed by long-chain-fatty-acid---CoA ligase: 111331664, 111333119, 111346320; long-chain-fatty-acid---CoA ligase: 111328832.
- Hexadecanoyl-[acp] => Hexadecanoic acid. Hexadecanoyl-[acp] + H2O <=> Acyl-carrier protein + Hexadecanoic acid (R01706, EC 2.3.1.85). Catalysed by fatty acid synthase, animal type: 111339547.
- Hexadecanoyl-[acp] => 3-Oxostearoyl-[acp]. Hexadecanoyl-[acp] + Malonyl-[acyl-carrier protein] <=> 3-Oxostearoyl-[acp] + Acyl-carrier protein + CO2 (R07762, EC 2.3.1.179). Catalysed by 3-oxoacyl-[acyl-carrier-protein] synthase II: 111341662.
- Palmitoyl-CoA => Hexadecanoic acid. Palmitoyl-CoA + H2O <=> CoA + Hexadecanoic acid (R01274, EC 3.1.2.22). Catalysed by palmitoyl-protein thioesterase: 111325151, 111327696.
- 3-Oxostearoyl-CoA => 3-Hydroxyoctadecanoyl-CoA. 3-Oxostearoyl-CoA + NADPH + H+ <=> 3-Hydroxyoctadecanoyl-CoA + NADP+ (R07759, EC 1.1.1.330). Catalysed by 17beta-estradiol 17-dehydrogenase / very-long-chain 3-oxoacyl-CoA reductase: 111331594, 111331622.
- 3-Hydroxyoctadecanoyl-CoA => (2E)-Octadecenoyl-CoA. 3-Hydroxyoctadecanoyl-CoA <=> (2E)-Octadecenoyl-CoA + H2O (R07760, EC 4.2.1.134). Catalysed by very-long-chain (3R)-3-hydroxyacyl-CoA dehydratase: 111324704, 111341830.
- (2E)-Octadecenoyl-CoA => Stearoyl-CoA. (2E)-Octadecenoyl-CoA + NADPH + H+ <=> Stearoyl-CoA + NADP+ (R07761, EC 1.3.1.93). Catalysed by very-long-chain enoyl-CoA reductase: 111341682.
- Links Stearoyl-CoA and Oleoyl-CoA. Stearoyl-CoA + 2 Ferrocytochrome b5 + Oxygen + 2 H+ <=> Oleoyl-CoA + 2 Ferricytochrome b5 + 2 H2O (R02222, EC 1.14.19.1). Catalysed by stearoyl-CoA desaturase (Delta-9 desaturase): 111344531, 111344533.
- Links Oleoyl-CoA and Linoleoyl-CoA. Oleoyl-CoA + 2 Ferrocytochrome b5 + Oxygen + 2 H+ <=> Linoleoyl-CoA + 2 Ferricytochrome b5 + 2 H2O (R11043, EC 1.14.19.6). Catalysed by omega-6 fatty acid desaturase / acyl-lipid omega-6 desaturase (Delta-12 desaturase): 111329485, 111342409.
- L-Palmitoylcarnitine => Palmitoyl-CoA. Palmitoyl-CoA + L-Carnitine <=> CoA + L-Palmitoylcarnitine (R01923, EC 2.3.1.21). Catalysed by carnitine O-palmitoyltransferase 1, liver isoform: 111326406, 111334607; carnitine O-palmitoyltransferase 2: 111341399.
- Malonate => Malonyl-CoA. ATP + Malonate + CoA <=> AMP + Diphosphate + Malonyl-CoA (R12300, EC 6.2.1.76, 6.2.1.-). Catalysed by malonyl-CoA/methylmalonyl-CoA synthetase: 111323410.

Other genes on the map:
- 111340361: elongation of very long chain fatty acids protein 5-like [K10244; EC 2.3.1.199]
- 111340376: elongation of very long chain fatty acids protein 5-like [K10244; EC 2.3.1.199]
- 111321466: elongation of very long chain fatty acids protein 4-like isoform X1 [K10249; EC 2.3.1.199]
- 111321467: elongation of very long chain fatty acids protein 4-like [K10249; EC 2.3.1.199]
- 111336819: estradiol 17-beta-dehydrogenase 8-like [K13370; EC 1.1.1.62, 1.1.1.239]

Modules complete in this genome:
- beta-Oxidation, acyl-CoA synthesis (M00086)
- Fatty acid elongation in endoplasmic reticulum (M00415)
- Fatty acid biosynthesis, initiation (M00082)
- Fatty acid biosynthesis, elongation (M00083)
- Fatty acid elongation in mitochondria (M00085)
- beta-Oxidation (M00087)
- beta-Oxidation, peroxisome, VLCFA (M00861)
